Pathway: Biosynthesis of cofactors - Mycobacterium heckeshornense (part 2 of 2)
KEGG pathway mhek01240
Organism: Mycobacterium heckeshornense (Prokaryotes > Bacteria > Actinomycetota > Mycobacterium)
The steps and any description are KEGG's general ones. This genome's genes are matched to them by orthology.

Menaquinone biosynthesis, chorismate (+ polyprenyl-PP) => menaquinol (module M00116, partly present):
6. 2-Succinylbenzoyl-CoA => 1,4-Dihydroxy-2-naphthoyl-CoA. 2-Succinylbenzoyl-CoA <=> 1,4-Dihydroxy-2-naphthoyl-CoA + H2O (R07263, EC 4.1.3.36). Catalysed by naphthoate synthase: menB_3 (JMUB5695_04096).
7. 1,4-Dihydroxy-2-naphthoyl-CoA => 1,4-Dihydroxy-2-naphthoate. 1,4-Dihydroxy-2-naphthoyl-CoA + H2O <=> 1,4-Dihydroxy-2-naphthoate + CoA (R07262, EC 3.1.2.28). Catalysed by 1,4-dihydroxy-2-naphthoyl-CoA hydrolase: JMUB5695_02512.
8. 1,4-Dihydroxy-2-naphthoate + all-trans-Polyprenyl diphosphate => Demethylmenaquinol. all-trans-Polyprenyl diphosphate + 1,4-Dihydroxy-2-naphthoate <=> Demethylmenaquinol + Diphosphate + CO2 (R10757, EC 2.5.1.74). Catalysed by 1,4-dihydroxy-2-naphthoate polyprenyltransferase: menA_1 (JMUB5695_04114), menA_2 (JMUB5695_04189).
9. Demethylmenaquinol => Menaquinol. Demethylmenaquinol + S-Adenosyl-L-methionine <=> Menaquinol + S-Adenosyl-L-homocysteine (R09736, EC 2.1.1.163). Catalysed by demethylmenaquinone methyltransferase / 2-methoxy-6-polyprenyl-1,4-benzoquinol methylase: menG (JMUB5695_04084).

Tetrahydrofolate biosynthesis, mediated by ribA and trpF, GTP => THF (module M00840, partly present):
1. GTP => 2,5-Diamino-6-(5-phospho-D-ribosylamino)pyrimidin-4(3H)-one. Reaction R00425 (ribBA), as in step 1 of module M00125.
2. 2,5-Diamino-6-(5-phospho-D-ribosylamino)pyrimidin-4(3H)-one => Dihydroneopterin phosphate. Reaction R11072. No gene is listed for this step.
3. Dihydroneopterin phosphate => 7,8-Dihydroneopterin. Reaction R04621. No gene is listed for this step.
4. 7,8-Dihydroneopterin => 6-(Hydroxymethyl)-7,8-dihydropterin. 7,8-Dihydroneopterin <=> Glycolaldehyde + 6-(Hydroxymethyl)-7,8-dihydropterin (R03504, EC 4.1.2.25). Catalysed by 7,8-dihydroneopterin aldolase/epimerase/oxygenase: folB (JMUB5695_00428).
5. 6-(Hydroxymethyl)-7,8-dihydropterin => 6-Hydroxymethyl-7,8-dihydropterin diphosphate. ATP + 6-(Hydroxymethyl)-7,8-dihydropterin <=> AMP + 6-Hydroxymethyl-7,8-dihydropterin diphosphate (R03503, EC 2.7.6.3). Catalysed by 2-amino-4-hydroxy-6-hydroxymethyldihydropteridine diphosphokinase: folK (JMUB5695_00429).
6. From the product of step 4: 6-(Hydroxymethyl)-7,8-dihydropterin => Dihydropteroate. 6-(Hydroxymethyl)-7,8-dihydropterin + 4-Aminobenzoate <=> Dihydropteroate + H2O (R03066, EC 2.5.1.15). Catalysed by dihydropteroate synthase: folP (JMUB5695_00427), folP2 (JMUB5695_01585).
7. From the product of step 5: 6-Hydroxymethyl-7,8-dihydropterin diphosphate => Dihydropteroate. 6-Hydroxymethyl-7,8-dihydropterin diphosphate + 4-Aminobenzoate <=> Diphosphate + Dihydropteroate (R03067, EC 2.5.1.15). Catalysed by dihydropteroate synthase: folP, folP2.
8. Dihydropteroate => Dihydrofolate. ATP + Dihydropteroate + L-Glutamate <=> ADP + Orthophosphate + Dihydrofolate (R02237, EC 6.3.2.12, 6.3.2.17). Catalysed by dihydrofolate synthase / folylpolyglutamate synthase: folC (JMUB5695_01920).
9. Dihydrofolate <=> Tetrahydrofolate. Tetrahydrofolate + NAD+ <=> Dihydrofolate + NADH + H+ (R00936, EC 1.5.1.3). Catalysed by dihydrofolate reductase: folA (JMUB5695_03184). Alternatively: Tetrahydrofolate + NADP+ <=> Dihydrofolate + NADPH + H+ (R00939, EC 1.5.1.3). Catalysed by dihydrofolate reductase: folA.

Thiamine biosynthesis, prokaryotes, AIR (+ DXP/glycine) => TMP/TPP (module M00895, partly present):
1. Sulfur-carrier protein => Adenylyl-[sulfur-carrier protein]. Reaction R07459. No gene is listed for this step.
2. Adenylyl-[sulfur-carrier protein] => Thiocarboxy-[sulfur-carrier protein]. [Enzyme]-S-sulfanylcysteine + Adenylyl-[sulfur-carrier protein] + Reduced acceptor <=> AMP + Thiocarboxy-[sulfur-carrier protein] + [Enzyme]-cysteine + Acceptor (R07461, EC 2.8.1.4). Catalysed by tRNA uracil 4-sulfurtransferase: thiI (JMUB5695_03501).
3. New starting compound: Glycine => Iminoglycine. Glycine + Oxygen <=> Iminoglycine + Hydrogen peroxide (R07463, EC 1.4.3.19). Catalysed by glycine oxidase: thiO (JMUB5695_04282).
4. 1-Deoxy-D-xylulose 5-phosphate + Iminoglycine + Thiocarboxy-[sulfur-carrier protein] => 2-[(2R,5Z)-2-Carboxy-4-methylthiazol-5(2H)-ylidene]ethyl phosphate. 1-Deoxy-D-xylulose 5-phosphate + Iminoglycine + Thiocarboxy-[sulfur-carrier protein] <=> 2-[(2R,5Z)-2-Carboxy-4-methylthiazol-5(2H)-ylidene]ethyl phosphate + Sulfur-carrier protein + 2 H2O (R10247, EC 2.8.1.10). Catalysed by thiazole synthase: thiG (JMUB5695_04280).
5. 2-[(2R,5Z)-2-Carboxy-4-methylthiazol-5(2H)-ylidene]ethyl phosphate => 2-(2-Carboxy-4-methylthiazol-5-yl)ethyl phosphate. Reaction R09977. No gene is listed for this step.
6. New starting compound: Aminoimidazole ribotide => 4-Amino-2-methyl-5-(phosphooxymethyl)pyrimidine. Aminoimidazole ribotide + S-Adenosyl-L-methionine <=> 4-Amino-2-methyl-5-(phosphooxymethyl)pyrimidine + 5'-Deoxyadenosine + L-Methionine + Formate + CO (R03472, EC 4.1.99.17). Catalysed by phosphomethylpyrimidine synthase: thiC (JMUB5695_04269).
7. 4-Amino-2-methyl-5-(phosphooxymethyl)pyrimidine => 4-Amino-5-hydroxymethyl-2-methylpyrimidine diphosphate. ATP + 4-Amino-2-methyl-5-(phosphooxymethyl)pyrimidine <=> ADP + 4-Amino-5-hydroxymethyl-2-methylpyrimidine diphosphate (R04509, EC 2.7.4.7). Catalysed by hydroxymethylpyrimidine/phosphomethylpyrimidine kinase: JMUB5695_04270.
8. 4-Amino-5-hydroxymethyl-2-methylpyrimidine diphosphate + 2-(2-Carboxy-4-methylthiazol-5-yl)ethyl phosphate => Thiamin monophosphate. 4-Amino-5-hydroxymethyl-2-methylpyrimidine diphosphate + 2-(2-Carboxy-4-methylthiazol-5-yl)ethyl phosphate <=> Thiamin monophosphate + Diphosphate + CO2 (R10712, EC 2.5.1.3). Catalysed by thiamine-phosphate pyrophosphorylase: thiE (JMUB5695_04283).
9. Thiamin monophosphate => Thiamin diphosphate. ATP + Thiamin monophosphate <=> ADP + Thiamin diphosphate (R00617, EC 2.7.4.16). Catalysed by thiamine-monophosphate kinase: thiL (JMUB5695_03345).

De novo pyrimidine biosynthesis, glutamine (+ PRPP) => UMP (module M00051, partly present):
1. L-Glutamine => Carbamoyl phosphate. 2 ATP + L-Glutamine + HCO3- + H2O <=> 2 ADP + Orthophosphate + L-Glutamate + Carbamoyl phosphate (R00575, EC 6.3.5.5). Catalysed by carbamoyl-phosphate synthase large subunit: carB (JMUB5695_02883); carbamoyl-phosphate synthase small subunit: carA (JMUB5695_02884).
2. Carbamoyl phosphate => N-Carbamoyl-L-aspartate. Carbamoyl phosphate + L-Aspartate <=> Orthophosphate + N-Carbamoyl-L-aspartate (R01397, EC 2.1.3.2). Catalysed by aspartate carbamoyltransferase catalytic subunit: pyrB (JMUB5695_02886).
3. N-Carbamoyl-L-aspartate => (S)-Dihydroorotate. (S)-Dihydroorotate + H2O <=> N-Carbamoyl-L-aspartate (R01993, EC 3.5.2.3). Catalysed by dihydroorotase: pyrC (JMUB5695_02885).
4. (S)-Dihydroorotate => Orotate. (S)-Dihydroorotate + Quinone <=> Orotate + Hydroquinone (R01868, EC 1.3.5.2). Catalysed by dihydroorotate dehydrogenase: pyrD (JMUB5695_02220).
5. Orotate + 5-Phospho-alpha-D-ribose 1-diphosphate => Orotidine 5'-phosphate. Orotidine 5'-phosphate + Diphosphate <=> Orotate + 5-Phospho-alpha-D-ribose 1-diphosphate (R01870, EC 2.4.2.10). Catalysed by orotate phosphoribosyltransferase: pyrE_2 (JMUB5695_04332).
6. Orotidine 5'-phosphate => UMP. Orotidine 5'-phosphate <=> UMP + CO2 (R00965, EC 4.1.1.23). Catalysed by orotidine-5'-phosphate decarboxylase: pyrF (JMUB5695_02882).

Molybdenum cofactor biosynthesis, GTP => molybdenum cofactor (module M00880, partly present):
1. GTP => (8S)-3',8-Cyclo-7,8-dihydroguanosine 5'-triphosphate. GTP + S-Adenosyl-L-methionine + Reduced acceptor <=> (8S)-3',8-Cyclo-7,8-dihydroguanosine 5'-triphosphate + 5'-Deoxyadenosine + L-Methionine + Acceptor (R09394, EC 4.1.99.22). Catalysed by GTP 3',8-cyclase: moaA2 (JMUB5695_01087).
2. (8S)-3',8-Cyclo-7,8-dihydroguanosine 5'-triphosphate => Precursor Z. (8S)-3',8-Cyclo-7,8-dihydroguanosine 5'-triphosphate + H2O <=> Precursor Z + Diphosphate (R11372, EC 4.6.1.17). Catalysed by cyclic pyranopterin monophosphate synthase: moaC2 (JMUB5695_01082).
3. Precursor Z => Molybdopterin. Precursor Z + 2 Thiocarboxy-[sulfur-carrier protein] <=> Molybdopterin + 2 Sulfur-carrier protein (R09395, EC 2.8.1.12). Catalysed by molybdopterin synthase catalytic subunit: moaE2 (JMUB5695_01084).
4. Molybdopterin => Adenylated molybdopterin. Reaction R09726. No gene is listed for this step.
5. Adenylated molybdopterin => Molybdoenzyme molybdenum cofactor. Adenylated molybdopterin + Molybdate <=> Molybdoenzyme molybdenum cofactor + AMP + H2O (R09735, EC 2.10.1.1). Catalysed by molybdopterin molybdotransferase: moeA1 (JMUB5695_01211), moeA2 (JMUB5695_04251).

C1-unit interconversion, prokaryotes (module M00140, partly present):
1. Tetrahydrofolate => 5,10-Methylenetetrahydrofolate. 5,10-Methylenetetrahydrofolate + Glycine + H2O <=> Tetrahydrofolate + L-Serine (R00945, EC 2.1.2.1). Catalysed by glycine hydroxymethyltransferase: glyA_1 (JMUB5695_01332), glyA1 (JMUB5695_01333).
2. 5,10-Methylenetetrahydrofolate <=> 5,10-Methenyltetrahydrofolate. 5,10-Methylenetetrahydrofolate + NADP+ <=> 5,10-Methenyltetrahydrofolate + NADPH (R01220, EC 1.5.1.5). Catalysed by methylenetetrahydrofolate dehydrogenase (NADP+) / methenyltetrahydrofolate cyclohydrolase: folD (JMUB5695_03756).
3. 5,10-Methenyltetrahydrofolate <=> 10-Formyltetrahydrofolate. 5,10-Methenyltetrahydrofolate + H2O <=> 10-Formyltetrahydrofolate + H+ (R01655, EC 3.5.4.9). Catalysed by methylenetetrahydrofolate dehydrogenase (NADP+) / methenyltetrahydrofolate cyclohydrolase: folD.
4. 10-Formyltetrahydrofolate => Tetrahydrofolate. Reaction R00943. No gene is listed for this step.

Further reactions:
Cobalt-sirohydrochlorin => Cobalt-factor III. Cobalt-sirohydrochlorin + S-Adenosyl-L-methionine <=> Cobalt-factor III + S-Adenosyl-L-homocysteine (R05808, EC 2.1.1.151). Catalysed by precorrin-2 C20-methyltransferase / precorrin-3B C17-methyltransferase: cobIJ.
Cobalt-precorrin 4 => Cobalt-precorrin 5A. Cobalt-precorrin 4 + S-Adenosyl-L-methionine <=> Cobalt-precorrin 5A + S-Adenosyl-L-homocysteine (R05810, EC 2.1.1.271). Catalysed by precorrin-4/cobalt-precorrin-4 C11-methyltransferase: cobM.
Cobalt-precorrin 6 => Cobalt-dihydro-precorrin 6. Cobalt-precorrin 6 + NADH + H+ <=> Cobalt-dihydro-precorrin 6 + NAD+ (R05812, EC 1.3.1.106). Catalysed by precorrin-6A/cobalt-precorrin-6A reductase: cobK.
Cobalt-dihydro-precorrin 6 => Cobalt-precorrin 7. Cobalt-dihydro-precorrin 6 + S-Adenosyl-L-methionine <=> Cobalt-precorrin 7 + S-Adenosyl-L-homocysteine + CO2 (R07774, EC 2.1.1.196). Catalysed by precorrin-6B C5,15-methyltransferase / cobalt-precorrin-6B C5,C15-methyltransferase: cobL.
Cobalt-precorrin 7 => Cobalt-precorrin 8. Cobalt-precorrin 7 + S-Adenosyl-L-methionine <=> Cobalt-precorrin 8 + S-Adenosyl-L-homocysteine (R07775, EC 2.1.1.289). Catalysed by precorrin-6B C5,15-methyltransferase / cobalt-precorrin-6B C5,C15-methyltransferase: cobL.
Cobalt-precorrin 8 <=> Cobyrinate (R05814, EC 5.4.99.60). Catalysed by precorrin-8X/cobalt-precorrin-8 methylmutase: cobH.
Cobyrinate => Cob(II)yrinate a,c diamide. Cobyrinate + 2 L-Glutamine + 2 ATP + 2 H2O <=> Cob(II)yrinate a,c diamide + 2 L-Glutamate + 2 ADP + 2 Orthophosphate (R05815, EC 6.3.5.11). Catalysed by cobyrinic acid a,c-diamide synthase: cobB_3.
3-Ketoglutaryl-[acp] methyl ester => 3-Hydroxyglutaryl-[acp] methyl ester. 3-Ketoglutaryl-[acp] methyl ester + NADPH + H+ <=> 3-Hydroxyglutaryl-[acp] methyl ester + NADP+ (R10116, EC 1.1.1.100). Catalysed by 3-oxoacyl-[acyl-carrier protein] reductase: JMUB5695_00478, JMUB5695_00766, JMUB5695_00767, ditI_1 (JMUB5695_00807), JMUB5695_00978, JMUB5695_00993, fabG2_2 (JMUB5695_01746), JMUB5695_01761, JMUB5695_01819, fabG4 (JMUB5695_04464), JMUB5695_04620.
3-Ketopimeloyl-[acp] methyl ester => 3-Hydroxypimeloyl-[acp] methyl ester. 3-Ketopimeloyl-[acp] methyl ester + NADPH + H+ <=> 3-Hydroxypimeloyl-[acp] methyl ester + NADP+ (R10120, EC 1.1.1.100). Catalysed by 3-oxoacyl-[acyl-carrier protein] reductase: JMUB5695_00478, JMUB5695_00766, JMUB5695_00767, ditI_1, JMUB5695_00978, JMUB5695_00993, fabG2_2, JMUB5695_01761, JMUB5695_01819, fabG4, JMUB5695_04620.
2-Methoxy-6-all-trans-polyprenyl-1,4-benzoquinol => 5-Methoxy-2-methyl-3-(all-trans-polyprenyl)benzene-1,4-diol. S-Adenosyl-L-methionine + 2-Methoxy-6-all-trans-polyprenyl-1,4-benzoquinol <=> S-Adenosyl-L-homocysteine + 5-Methoxy-2-methyl-3-(all-trans-polyprenyl)benzene-1,4-diol (R09737, EC 2.1.1.201). Catalysed by demethylmenaquinone methyltransferase / 2-methoxy-6-polyprenyl-1,4-benzoquinol methylase: menG.
D-Fructose 6-phosphate => D-Mannose 6-phosphate. D-Mannose 6-phosphate <=> D-Fructose 6-phosphate (R00772, EC 5.3.1.8). Catalysed by mannose-6-phosphate isomerase: manA (JMUB5695_03649).
D-Mannose 1-phosphate => GDP-mannose. GTP + D-Mannose 1-phosphate <=> Diphosphate + GDP-mannose (R00885, EC 2.7.7.13). Catalysed by mannose-1-phosphate guanylyltransferase: manB (JMUB5695_03657).
D-Glucose 1-phosphate => UDP-glucose. UTP + D-Glucose 1-phosphate <=> Diphosphate + UDP-glucose (R00289, EC 2.7.7.9). Catalysed by UTP--glucose-1-phosphate uridylyltransferase: galU (JMUB5695_01210).
UDP-glucose => UDP-glucuronate. UDP-glucose + H2O + 2 NAD+ <=> UDP-glucuronate + 2 NADH + 2 H+ (R00286, EC 1.1.1.22). Catalysed by UDPglucose 6-dehydrogenase: udgA (JMUB5695_04370).
2-Oxo-3-hydroxy-4-phosphobutanoate <=> O-Phospho-4-hydroxy-L-threonine. O-Phospho-4-hydroxy-L-threonine + 2-Oxoglutarate <=> 2-Oxo-3-hydroxy-4-phosphobutanoate + L-Glutamate (R05085, EC 2.6.1.52). Catalysed by phosphoserine aminotransferase: serC (JMUB5695_01100).
Pyridoxine phosphate => Pyridoxal phosphate. Pyridoxine phosphate + Oxygen <=> Hydrogen peroxide + Pyridoxal phosphate (R00278, EC 1.4.3.5). Catalysed by pyridoxamine 5'-phosphate oxidase: pdxH (JMUB5695_01105).
(2S)-2-Phospholactate => (2S)-Lactyl-2-diphospho-5'-guanosine. (2S)-2-Phospholactate + GTP <=> (2S)-Lactyl-2-diphospho-5'-guanosine + Diphosphate (R09397, EC 2.7.7.68). Catalysed by 2-phospho-L-lactate/phosphoenolpyruvate guanylyltransferase: cofC (JMUB5695_03349).
(2S)-Lactyl-2-diphospho-5'-guanosine + 7,8-Didemethyl-8-hydroxy-5-deazariboflavin => Coenzyme F420-0. 7,8-Didemethyl-8-hydroxy-5-deazariboflavin + (2S)-Lactyl-2-diphospho-5'-guanosine <=> Coenzyme F420-0 + GMP (R09398, EC 2.7.8.28). Catalysed by LPPG:FO 2-phospho-L-lactate transferase: cofD (JMUB5695_03654).
3-Aminopropanal => beta-Alanine. 3-Aminopropanal + NAD+ + H2O <=> beta-Alanine + NADH + H+ (R00904, EC 1.2.1.3). Catalysed by aldehyde dehydrogenase (NAD+): aldA_1 (JMUB5695_00604), JMUB5695_00739, JMUB5695_00763, JMUB5695_00811, JMUB5695_00877, JMUB5695_01026, aldA_2 (JMUB5695_01447), JMUB5695_01829, JMUB5695_03530, JMUB5695_04486, JMUB5695_04590, JMUB5695_04640.
8-Amino-7-(carboxyamino)nonanoate => Dethiobiotin. 8-Amino-7-(carboxyamino)nonanoate + ATP <=> Dethiobiotin + ADP + Orthophosphate (R12934, EC 6.3.3.3). Catalysed by dethiobiotin synthetase: bioD.
L-Glutamate => gamma-L-Glutamyl-L-cysteine. ATP + L-Glutamate + L-Cysteine <=> ADP + Orthophosphate + gamma-L-Glutamyl-L-cysteine (R00894, EC 6.3.2.2). Catalysed by glutamate---cysteine ligase: egtA (JMUB5695_00319).
D-Ribose 5-phosphate + D-Glyceraldehyde 3-phosphate + L-Glutamine => Pyridoxal phosphate. D-Ribose 5-phosphate + D-Glyceraldehyde 3-phosphate + L-Glutamine <=> Pyridoxal phosphate + L-Glutamate + 3 H2O + Orthophosphate (R10089, EC 4.3.3.6). Catalysed by pyridoxal 5'-phosphate synthase pdxS subunit: pdxS (JMUB5695_02975); pyridoxal 5'-phosphate synthase pdxT subunit: pdxT (JMUB5695_02973).
Chorismate => 4-Amino-4-deoxychorismate. Chorismate + L-Glutamine <=> 4-Amino-4-deoxychorismate + L-Glutamate (R01716, EC 2.6.1.85). Catalysed by para-aminobenzoate synthetase component II: trpG (JMUB5695_00015); para-aminobenzoate synthetase component I: pabB (JMUB5695_01231).
4-Amino-4-deoxychorismate => 4-Aminobenzoate. 4-Amino-4-deoxychorismate <=> 4-Aminobenzoate + Pyruvate (R05553, EC 4.1.3.38). Catalysed by 4-amino-4-deoxychorismate lyase: JMUB5695_00645.
Heme => Heme O. Heme + H2O + trans,trans-Farnesyl diphosphate <=> Heme O + Diphosphate (R07411, EC 2.5.1.141). Catalysed by heme o synthase: ctaB_2 (JMUB5695_02836).
Heme O => Heme A. Heme O + H2O + 2 Acceptor <=> Heme A + 2 Reduced acceptor (R07412, EC 1.17.99.9). Catalysed by heme a synthase: JMUB5695_02827.
GTP => 7,8-Dihydroneopterin 3'-triphosphate. GTP + H2O <=> 7,8-Dihydroneopterin 3'-triphosphate + Formate (R00424, EC 3.5.4.16). Catalysed by GTP cyclohydrolase IA: folE_1 (JMUB5695_00426), folE_2 (JMUB5695_03673).
7,8-Dihydroneopterin 3'-triphosphate => 6-Pyruvoyltetrahydropterin. 7,8-Dihydroneopterin 3'-triphosphate <=> 6-Pyruvoyltetrahydropterin + Triphosphate (R04286, EC 4.2.3.12). Catalysed by 6-pyruvoyltetrahydropterin/6-carboxytetrahydropterin synthase: JMUB5695_03672.
4-Methyl-5-(2-phosphooxyethyl)thiazole + 4-Amino-5-hydroxymethyl-2-methylpyrimidine diphosphate => Thiamin monophosphate. 4-Amino-5-hydroxymethyl-2-methylpyrimidine diphosphate + 4-Methyl-5-(2-phosphooxyethyl)thiazole <=> Diphosphate + Thiamin monophosphate (R03223, EC 2.5.1.3). Catalysed by thiamine-phosphate pyrophosphorylase: thiE.
NAD+ => NADP+. ATP + NAD+ <=> ADP + NADP+ (R00104, EC 2.7.1.23). Catalysed by NAD+ kinase: ppnK (JMUB5695_02626).
Dihydrofolate <=> Folate. Dihydrofolate + NAD+ <=> Folate + NADH + H+ (R02235, EC 1.5.1.3). Catalysed by dihydrofolate reductase: folA.
Folate => Tetrahydrofolate. Tetrahydrofolate + 2 NAD+ <=> Folate + 2 NADH + 2 H+ (R00937, EC 1.5.1.3). Catalysed by dihydrofolate reductase: folA.
Tetrahydrofolate <=> THF-L-glutamate. ATP + Tetrahydrofolate + L-Glutamate <=> ADP + Orthophosphate + THF-L-glutamate (R00942, EC 6.3.2.17). Catalysed by dihydrofolate synthase / folylpolyglutamate synthase: folC.
Folate => Tetrahydrofolate. Tetrahydrofolate + 2 NADP+ <=> Folate + 2 NADPH + 2 H+ (R00940, EC 1.5.1.3). Catalysed by dihydrofolate reductase: folA.
Dihydrofolate <=> Folate. Dihydrofolate + NADP+ <=> Folate + NADPH + H+ (R02236, EC 1.5.1.3). Catalysed by dihydrofolate reductase: folA.
Thiamine => 5-(2-Hydroxyethyl)-4-methylthiazole + 4-Amino-5-hydroxymethyl-2-methylpyrimidine. Thiamine + H2O <=> 4-Amino-5-hydroxymethyl-2-methylpyrimidine + 5-(2-Hydroxyethyl)-4-methylthiazole + H+ (R02133, EC 3.5.99.2). Catalysed by thiaminase (transcriptional activator TenA): JMUB5695_02352.
4-Amino-5-hydroxymethyl-2-methylpyrimidine => 4-Amino-2-methyl-5-(phosphooxymethyl)pyrimidine. ATP + 4-Amino-5-hydroxymethyl-2-methylpyrimidine <=> ADP + 4-Amino-2-methyl-5-(phosphooxymethyl)pyrimidine (R03471, EC 2.7.1.49). Catalysed by hydroxymethylpyrimidine/phosphomethylpyrimidine kinase: JMUB5695_04270.
Enzyme N6-(dihydrolipoyl)lysine <=> Enzyme N6-(lipoyl)lysine. Enzyme N6-(dihydrolipoyl)lysine + NAD+ <=> Enzyme N6-(lipoyl)lysine + NADH + H+ (R07618, EC 1.8.1.4). Catalysed by dihydrolipoyl dehydrogenase: lpdC (JMUB5695_04202).
L-Methionine => S-Adenosyl-L-methionine. Orthophosphate + Diphosphate + S-Adenosyl-L-methionine <=> ATP + L-Methionine + H2O (R00177, EC 2.5.1.6). Catalysed by S-adenosylmethionine synthetase: metK (JMUB5695_02875).
Nicotinamide => Nicotinate. Nicotinamide + H2O <=> Nicotinate + Ammonia (R01268, EC 3.5.1.19). Catalysed by nicotinamidase/pyrazinamidase: pncA (JMUB5695_02306).
Nicotinate => Nicotinate D-ribonucleotide. Nicotinate D-ribonucleotide + Diphosphate + ADP + Orthophosphate <=> Nicotinate + 5-Phospho-alpha-D-ribose 1-diphosphate + ATP + H2O + H+ (R01724, EC 6.3.4.21). Catalysed by nicotinate phosphoribosyltransferase: pncB1_1 (JMUB5695_01458), pncB1_2 (JMUB5695_01726).
Cob(I)alamin => Cobamide coenzyme. ATP + Cob(I)alamin <=> Triphosphate + Cobamide coenzyme (R01492, EC 2.5.1.17). Catalysed by cob(I)alamin adenosyltransferase: JMUB5695_01708; cob(I)alamin adenosyltransferase: cobO.
L-Cysteine => [Enzyme]-S-sulfanylcysteine. [Enzyme]-cysteine + L-Cysteine <=> [Enzyme]-S-sulfanylcysteine + L-Alanine (R07460, EC 2.8.1.7). Catalysed by cysteine desulfurase: iscS (JMUB5695_03404).
Reduced FMN => Dimethylbenzimidazole. Reduced FMN + Oxygen <=> Dimethylbenzimidazole + D-Erythrose 4-phosphate + H2O (R09083, EC 1.13.11.79). Catalysed by 5,6-dimethylbenzimidazole synthase: bluB (JMUB5695_04412).
7,8-Dihydrobiopterin => Tetrahydrobiopterin. Tetrahydrobiopterin + NADP+ <=> 7,8-Dihydrobiopterin + NADPH + H+ (R11765, EC 1.5.1.3). Catalysed by dihydrofolate reductase: folA.
THF-polyglutamate <=> THF-polyglutamate. ATP + THF-polyglutamate(n) + L-Glutamate <=> ADP + Orthophosphate + THF-polyglutamate(n+1) (R04241, EC 6.3.2.17). Catalysed by dihydrofolate synthase / folylpolyglutamate synthase: folC.

Modules complete in this genome:
Adenine ribonucleotide biosynthesis, IMP => ADP,ATP (M00049)
Pyrimidine ribonucleotide biosynthesis, UMP => UDP/UTP,CDP/CTP (M00052)
NAD biosynthesis, aspartate => quinolinate => NAD (M00115)
Pantothenate biosynthesis, valine/L-aspartate => pantothenate (M00119)
Coenzyme A biosynthesis, pantothenate => CoA (M00120)
Cobalamin biosynthesis, cobyrinate a,c-diamide => cobalamin (M00122)
Biotin biosynthesis, pimeloyl-ACP/CoA => biotin (M00123)
Siroheme biosynthesis, glutamyl-tRNA => siroheme (M00846)
Lipoic acid biosynthesis, plants and bacteria, octanoyl-ACP => dihydrolipoyl-E2/H (M00881)
Heme biosynthesis, bacteria, glutamyl-tRNA => coproporphyrin III => heme (M00926)
Pyridoxal phosphate biosynthesis, R5P + glyceraldehyde-3P + glutamine => pyridoxal-P (M00916)
